One subsystem of AGORA2 Bacteroides sp 4 3 47FAA, a genome-scale metabolic model of Bacteroides sp 4 3 47FAA, version 2.01: 9 reactions and 15 genes.

- chorismate + L-glutamine => anthranilate + L-glutamate + H+ + Pyruvate in the cytosol. anthranilate synthase (EC 4.1.3.27), encoded by 457394.3.813_2.peg or 457394.3.814_1.peg.
- anthranilate + 5-Phospho-alpha-D-ribose 1-diphosphate => Diphosphate + N-(5-Phospho-D-ribosyl)anthranilate in the cytosol. anthranilate phosphoribosyltransferase (EC 2.4.2.18), encoded by 457394.3.812_5.peg.
- N-(5-Phospho-D-ribosyl)anthranilate <=> 1-(2-Carboxyphenylamino)-1-deoxy-D-ribulose 5-phosphate in the cytosol. phosphoribosylanthranilate isomerase (EC 5.3.1.24), encoded by 457394.3.810_6.peg.
- 1-(2-Carboxyphenylamino)-1-deoxy-D-ribulose 5-phosphate + H+ => C-(3-Indolyl)-glycerol 3-phosphate + CO2 + H2O in the cytosol. indole-3-glycerol-phosphate synthase (EC 4.1.1.48), encoded by 457394.3.811_9.peg.
- C-(3-Indolyl)-glycerol 3-phosphate + L-serine => Glyceraldehyde 3-phosphate + H2O + L-tryptophan in the cytosol. tryptophan synthase (indoleglycerol phosphate) (EC 4.2.1.20), encoded by 457394.3.3653_12.peg or 457394.3.809_10.peg or 457394.3.815_11.peg.
- 2-Oxoglutarate + L-tryptophan <=> L-glutamate + Indolepyruvate in the cytosol. tryptophan transaminase (EC 2.6.1.27), encoded by 457394.3.peg.243 or 457394.3.peg.1883.
- C-(3-Indolyl)-glycerol 3-phosphate => Glyceraldehyde 3-phosphate + Indole in the cytosol. tryptophan synthase (indoleglycerol phosphate) (EC 4.1.2.8, 4.2.1.20), encoded by 457394.3.peg.3653 or (457394.3.peg.809 and 457394.3.peg.815).
- Indole + L-serine => H2O + L-tryptophan in the cytosol. tryptophan synthase (indole) (EC 4.2.1.122, 4.2.1.20), encoded by 457394.3.peg.3653 or (457394.3.peg.809 and 457394.3.peg.815).
- chorismate + Ammonium => anthranilate + H2O + H+ + Pyruvate in the cytosol. anthranilate synthase 2 (EC 4.1.3.27), encoded by 457394.3.peg.813 and 457394.3.peg.814.

Subsystem: Tryptophan metabolism